Galactose metabolism in Bifidobacterium adolescentis DSM 20087
Subsystem of AGORA2 Bifidobacterium adolescentis DSM 20087, a genome-scale metabolic model of Bifidobacterium adolescentis DSM 20087, version 2.01. It holds 6 reactions and 8 genes.

1. b-galactosidase (LACZ), EC 3.2.1.23
   H2O + Lactose => D-Galactose + D-glucose  (cytosol)
   Genes: T509_RS07720 or T509_RS07120 or T509_RS07880 or T509_RS08080

2. Galactokinase (GALK), EC 2.7.1.6
   ATP + D-Galactose => ADP + D-galactopyranose 1-phosphate + H+  (cytosol)
   Genes: T509_RS07345

3. Galactose-1-Phosphate Uridylyltransferase (GALT), EC 2.7.7.10, 2.7.7.64
   D-galactopyranose 1-phosphate + H+ + UTP <=> Diphosphate + UDP-D-galactose(2-)  (cytosol)
   Genes: T509_RS07350

4. UDPglucose 4-Epimerase (UDPG4E), EC 5.1.3.2
   UDPglucose <=> UDP-D-galactose(2-)  (cytosol)
   Genes: T509_RS01270

5. UDPglucose-Hexose-1-Phosphate Uridylyltransferase (UGLT), EC 2.7.7.12
   D-galactopyranose 1-phosphate + UDPglucose <=> D-Glucose 1-phosphate + UDP-D-galactose(2-)  (cytosol)

6. UTP-Glucose-1-Phosphate Uridylyltransferase (GALU), EC 2.7.7.9
   D-Glucose 1-phosphate + H+ + UTP <=> Diphosphate + UDPglucose  (cytosol)
   Genes: T509_RS05605